Pathway: Fatty acid biosynthesis - Mycobacterium intracellulare subsp. intracellulare
KEGG pathway mid00061
Organism: Mycobacterium intracellulare subsp. intracellulare (Prokaryotes > Bacteria > Actinomycetota > Mycobacterium)
Derived from the reference map by orthology, which does not show that the pathway is active here.
Class: Metabolism > Lipid metabolism

Fatty acid biosynthesis, elongation (module M00083, complete in this genome)
Step 1: Acetyl-[acyl-carrier protein] + Malonyl-[acyl-carrier protein] => Acetoacetyl-[acp]. Acetyl-[acyl-carrier protein] + Malonyl-[acyl-carrier protein] <=> Acetoacetyl-[acp] + CO2 + Acyl-carrier protein (R04355, EC 2.3.1.-). Catalysed by fatty acid synthase, bacteria type: MIP_02372.
Step 2: Acetoacetyl-[acp] <=> (3R)-3-Hydroxybutanoyl-[acyl-carrier protein]. (3R)-3-Hydroxybutanoyl-[acyl-carrier protein] + NADP+ <=> Acetoacetyl-[acp] + NADPH + H+ (R04533, EC 1.1.1.100, 2.3.1.-). Catalysed by 3-oxoacyl-[acyl-carrier protein] reductase: MIP_00134, MIP_02697, MIP_02698, MIP_07298, MIP_00956, MIP_02254, MIP_07684, MIP_03700, MIP_02641, MIP_02661, MIP_02664, MIP_06087, MIP_01306, MIP_02282, MIP_07704; fatty acid synthase, bacteria type: MIP_02372.
Step 3: (3R)-3-Hydroxybutanoyl-[acyl-carrier protein] <=> But-2-enoyl-[acyl-carrier protein]. (3R)-3-Hydroxybutanoyl-[acyl-carrier protein] <=> But-2-enoyl-[acyl-carrier protein] + H2O (R04428, EC 2.3.1.-). Catalysed by fatty acid synthase, bacteria type: MIP_02372.
Step 4: But-2-enoyl-[acyl-carrier protein] <=> Butyryl-[acp]. Butyryl-[acp] + NAD+ <=> But-2-enoyl-[acyl-carrier protein] + NADH + H+ (R04429, EC 1.3.1.9, 2.3.1.-). Catalysed by enoyl-[acyl-carrier protein] reductase II: MIP_03632; fatty acid synthase, bacteria type: MIP_02372.
Step 5: Butyryl-[acp] + Malonyl-[acyl-carrier protein] => 3-Oxohexanoyl-[acp]. Butyryl-[acp] + Malonyl-[acyl-carrier protein] <=> 3-Oxohexanoyl-[acp] + CO2 + Acyl-carrier protein (R04952, EC 2.3.1.-). Catalysed by fatty acid synthase, bacteria type: MIP_02372.
Step 6: 3-Oxohexanoyl-[acp] <=> (3R)-3-Hydroxyhexanoyl-[acyl-carrier protein]. (3R)-3-Hydroxyhexanoyl-[acyl-carrier protein] + NADP+ <=> 3-Oxohexanoyl-[acp] + NADPH + H+ (R04953, EC 1.1.1.100, 2.3.1.-). Catalysed by 3-oxoacyl-[acyl-carrier protein] reductase: MIP_00134, MIP_02697, MIP_02698, MIP_07298, MIP_00956, MIP_02254, MIP_07684, MIP_03700, MIP_02641, MIP_02661, MIP_02664, MIP_06087, MIP_01306, MIP_02282, MIP_07704; fatty acid synthase, bacteria type: MIP_02372.
Step 7: (3R)-3-Hydroxyhexanoyl-[acyl-carrier protein] <=> trans-Hex-2-enoyl-[acp]. (3R)-3-Hydroxyhexanoyl-[acyl-carrier protein] <=> trans-Hex-2-enoyl-[acp] + H2O (R04954, EC 2.3.1.-). Catalysed by fatty acid synthase, bacteria type: MIP_02372.
Step 8: trans-Hex-2-enoyl-[acp] <=> Hexanoyl-[acp]. Hexanoyl-[acp] + NAD+ <=> trans-Hex-2-enoyl-[acp] + NADH + H+ (R04955, EC 1.3.1.9, 2.3.1.-). Catalysed by enoyl-[acyl-carrier protein] reductase II: MIP_03632; fatty acid synthase, bacteria type: MIP_02372.
Step 9: Hexanoyl-[acp] + Malonyl-[acyl-carrier protein] => 3-Oxooctanoyl-[acp]. Hexanoyl-[acp] + Malonyl-[acyl-carrier protein] <=> 3-Oxooctanoyl-[acp] + CO2 + Acyl-carrier protein (R04957, EC 2.3.1.-). Catalysed by fatty acid synthase, bacteria type: MIP_02372.
Step 10: 3-Oxooctanoyl-[acp] <=> (3R)-3-Hydroxyoctanoyl-[acyl-carrier protein]. (3R)-3-Hydroxyoctanoyl-[acyl-carrier protein] + NADP+ <=> 3-Oxooctanoyl-[acp] + NADPH + H+ (R04536, EC 1.1.1.100, 2.3.1.-). Catalysed by 3-oxoacyl-[acyl-carrier protein] reductase: MIP_00134, MIP_02697, MIP_02698, MIP_07298, MIP_00956, MIP_02254, MIP_07684, MIP_03700, MIP_02641, MIP_02661, MIP_02664, MIP_06087, MIP_01306, MIP_02282, MIP_07704; fatty acid synthase, bacteria type: MIP_02372.
Step 11: (3R)-3-Hydroxyoctanoyl-[acyl-carrier protein] <=> trans-Oct-2-enoyl-[acp]. (3R)-3-Hydroxyoctanoyl-[acyl-carrier protein] <=> trans-Oct-2-enoyl-[acp] + H2O (R04537, EC 2.3.1.-). Catalysed by fatty acid synthase, bacteria type: MIP_02372.
Step 12: trans-Oct-2-enoyl-[acp] <=> Octanoyl-[acp]. Octanoyl-[acp] + NAD+ <=> trans-Oct-2-enoyl-[acp] + NADH + H+ (R04958, EC 1.3.1.9, 2.3.1.-). Catalysed by enoyl-[acyl-carrier protein] reductase II: MIP_03632; fatty acid synthase, bacteria type: MIP_02372.
Step 13: Octanoyl-[acp] + Malonyl-[acyl-carrier protein] => 3-Oxodecanoyl-[acp]. Octanoyl-[acp] + Malonyl-[acyl-carrier protein] <=> 3-Oxodecanoyl-[acp] + CO2 + Acyl-carrier protein (R04960, EC 2.3.1.-). Catalysed by fatty acid synthase, bacteria type: MIP_02372.
Step 14: 3-Oxodecanoyl-[acp] <=> (3R)-3-Hydroxydecanoyl-[acyl-carrier protein]. (3R)-3-Hydroxydecanoyl-[acyl-carrier protein] + NADP+ <=> 3-Oxodecanoyl-[acp] + NADPH (R04534, EC 1.1.1.100, 2.3.1.-). Catalysed by 3-oxoacyl-[acyl-carrier protein] reductase: MIP_00134, MIP_02697, MIP_02698, MIP_07298, MIP_00956, MIP_02254, MIP_07684, MIP_03700, MIP_02641, MIP_02661, MIP_02664, MIP_06087, MIP_01306, MIP_02282, MIP_07704; fatty acid synthase, bacteria type: MIP_02372.
Step 15: (3R)-3-Hydroxydecanoyl-[acyl-carrier protein] <=> trans-Dec-2-enoyl-[acp]. (3R)-3-Hydroxydecanoyl-[acyl-carrier protein] <=> trans-Dec-2-enoyl-[acp] + H2O (R04535, EC 2.3.1.-). Catalysed by fatty acid synthase, bacteria type: MIP_02372.
Step 16: trans-Dec-2-enoyl-[acp] <=> Decanoyl-[acp]. Decanoyl-[acp] + NAD+ <=> trans-Dec-2-enoyl-[acp] + NADH + H+ (R04961, EC 1.3.1.9, 2.3.1.-). Catalysed by enoyl-[acyl-carrier protein] reductase II: MIP_03632; fatty acid synthase, bacteria type: MIP_02372.
Step 17: Decanoyl-[acp] + Malonyl-[acyl-carrier protein] => 3-Oxododecanoyl-[acp]. Decanoyl-[acp] + Malonyl-[acyl-carrier protein] <=> 3-Oxododecanoyl-[acp] + CO2 + Acyl-carrier protein (R04963, EC 2.3.1.-). Catalysed by fatty acid synthase, bacteria type: MIP_02372.
Step 18: 3-Oxododecanoyl-[acp] <=> (3R)-3-Hydroxydodecanoyl-[acyl-carrier protein]. (3R)-3-Hydroxydodecanoyl-[acyl-carrier protein] + NADP+ <=> 3-Oxododecanoyl-[acp] + NADPH + H+ (R04964, EC 1.1.1.100, 2.3.1.-). Catalysed by 3-oxoacyl-[acyl-carrier protein] reductase: MIP_00134, MIP_02697, MIP_02698, MIP_07298, MIP_00956, MIP_02254, MIP_07684, MIP_03700, MIP_02641, MIP_02661, MIP_02664, MIP_06087, MIP_01306, MIP_02282, MIP_07704; fatty acid synthase, bacteria type: MIP_02372.
Step 19: (3R)-3-Hydroxydodecanoyl-[acyl-carrier protein] <=> trans-Dodec-2-enoyl-[acp]. (3R)-3-Hydroxydodecanoyl-[acyl-carrier protein] <=> trans-Dodec-2-enoyl-[acp] + H2O (R04965, EC 2.3.1.-). Catalysed by fatty acid synthase, bacteria type: MIP_02372.
Step 20: trans-Dodec-2-enoyl-[acp] <=> Dodecanoyl-[acyl-carrier protein]. Dodecanoyl-[acyl-carrier protein] + NAD+ <=> trans-Dodec-2-enoyl-[acp] + NADH + H+ (R04724, EC 1.3.1.9, 2.3.1.-). Catalysed by enoyl-[acyl-carrier protein] reductase II: MIP_03632; fatty acid synthase, bacteria type: MIP_02372.
Step 21: Dodecanoyl-[acyl-carrier protein] + Malonyl-[acyl-carrier protein] => 3-Oxotetradecanoyl-[acp]. Dodecanoyl-[acyl-carrier protein] + Malonyl-[acyl-carrier protein] <=> 3-Oxotetradecanoyl-[acp] + CO2 + Acyl-carrier protein (R04726, EC 2.3.1.-). Catalysed by fatty acid synthase, bacteria type: MIP_02372.
Step 22: 3-Oxotetradecanoyl-[acp] <=> (3R)-3-Hydroxytetradecanoyl-[acyl-carrier protein]. (3R)-3-Hydroxytetradecanoyl-[acyl-carrier protein] + NADP+ <=> 3-Oxotetradecanoyl-[acp] + NADPH + H+ (R04566, EC 1.1.1.100, 2.3.1.-). Catalysed by 3-oxoacyl-[acyl-carrier protein] reductase: MIP_00134, MIP_02697, MIP_02698, MIP_07298, MIP_00956, MIP_02254, MIP_07684, MIP_03700, MIP_02641, MIP_02661, MIP_02664, MIP_06087, MIP_01306, MIP_02282, MIP_07704; fatty acid synthase, bacteria type: MIP_02372.
Step 23: (3R)-3-Hydroxytetradecanoyl-[acyl-carrier protein] <=> trans-Tetradec-2-enoyl-[acp]. (3R)-3-Hydroxytetradecanoyl-[acyl-carrier protein] <=> trans-Tetradec-2-enoyl-[acp] + H2O (R04568, EC 2.3.1.-). Catalysed by fatty acid synthase, bacteria type: MIP_02372.
Step 24: trans-Tetradec-2-enoyl-[acp] <=> Tetradecanoyl-[acp]. Tetradecanoyl-[acp] + NAD+ <=> trans-Tetradec-2-enoyl-[acp] + NADH + H+ (R04966, EC 1.3.1.9, 2.3.1.-). Catalysed by enoyl-[acyl-carrier protein] reductase II: MIP_03632; fatty acid synthase, bacteria type: MIP_02372.
Step 25: Tetradecanoyl-[acp] + Malonyl-[acyl-carrier protein] => 3-Oxohexadecanoyl-[acp]. Tetradecanoyl-[acp] + Malonyl-[acyl-carrier protein] <=> 3-Oxohexadecanoyl-[acp] + CO2 + Acyl-carrier protein (R04968, EC 2.3.1.-). Catalysed by fatty acid synthase, bacteria type: MIP_02372.
Step 26: 3-Oxohexadecanoyl-[acp] <=> (3R)-3-Hydroxypalmitoyl-[acyl-carrier protein]. (3R)-3-Hydroxypalmitoyl-[acyl-carrier protein] + NADP+ <=> 3-Oxohexadecanoyl-[acp] + NADPH + H+ (R04543, EC 1.1.1.100, 2.3.1.-). Catalysed by 3-oxoacyl-[acyl-carrier protein] reductase: MIP_00134, MIP_02697, MIP_02698, MIP_07298, MIP_00956, MIP_02254, MIP_07684, MIP_03700, MIP_02641, MIP_02661, MIP_02664, MIP_06087, MIP_01306, MIP_02282, MIP_07704; fatty acid synthase, bacteria type: MIP_02372.
Step 27: (3R)-3-Hydroxypalmitoyl-[acyl-carrier protein] <=> trans-Hexadec-2-enoyl-[acp]. (3R)-3-Hydroxypalmitoyl-[acyl-carrier protein] <=> trans-Hexadec-2-enoyl-[acp] + H2O (R04544, EC 2.3.1.-). Catalysed by fatty acid synthase, bacteria type: MIP_02372.
Step 28: trans-Hexadec-2-enoyl-[acp] <=> Hexadecanoyl-[acp]. Hexadecanoyl-[acp] + NAD+ <=> trans-Hexadec-2-enoyl-[acp] + NADH + H+ (R04969, EC 1.3.1.9, 2.3.1.-). Catalysed by enoyl-[acyl-carrier protein] reductase II: MIP_03632; fatty acid synthase, bacteria type: MIP_02372.

Fatty acid biosynthesis, initiation (module M00082, complete in this genome)
Step 1: Acetyl-CoA <=> Malonyl-CoA. ATP + Acetyl-CoA + HCO3- <=> ADP + Orthophosphate + Malonyl-CoA (R00742, EC 6.4.1.2). Catalysed by acetyl-CoA/propionyl-CoA/long-chain acyl-CoA carboxylase, biotin carboxylase, biotin carboxyl carrier protein: MIP_06207; acetyl-CoA/propionyl-CoA carboxylase carboxyl transferase subunit: MIP_03075.
Step 2: Malonyl-CoA => Malonyl-[acyl-carrier protein]. Malonyl-CoA + Acyl-carrier protein <=> CoA + Malonyl-[acyl-carrier protein] (R01626, EC 2.3.1.39, 2.3.1.-). Catalysed by [acyl-carrier-protein] S-malonyltransferase: MIP_03080, MIP_06686; fatty acid synthase, bacteria type: MIP_02372.
Step 3: From the substrate of step 1: Acetyl-CoA => Acetyl-[acyl-carrier protein]. Acetyl-CoA + Acyl-carrier protein <=> CoA + Acetyl-[acyl-carrier protein] (R01624, EC 2.3.1.-). Catalysed by fatty acid synthase, bacteria type: MIP_02372.
Step 4: Acetyl-[acyl-carrier protein] + Malonyl-[acyl-carrier protein] => Acetoacetyl-[acp]. Reaction R04355 (MIP_02372), as in step 1 of module M00083.
* Alternative to steps 3-4: Acetyl-CoA + Malonyl-[acyl-carrier protein] => Acetoacetyl-[acp]. Acetyl-CoA + Malonyl-[acyl-carrier protein] <=> Acetoacetyl-[acp] + CoA + CO2 (R10707, EC 2.3.1.180). Catalysed by 3-oxoacyl-[acyl-carrier-protein] synthase III: MIP_06476.

Further reactions
* Hexadecanoic acid => Palmitoyl-CoA. ATP + Hexadecanoic acid + CoA <=> AMP + Palmitoyl-CoA + Diphosphate (R01280, EC 6.2.1.3). Catalysed by long-chain-fatty-acid---CoA ligase: MIP_03190, MIP_02705, MIP_02273.
* 3-Oxoacyl-[acyl-carrier protein] <=> (3R)-3-Hydroxyacyl-[acyl-carrier protein]. (3R)-3-Hydroxyacyl-[acyl-carrier protein] + NADP+ <=> 3-Oxoacyl-[acyl-carrier protein] + NADPH + H+ (R02767, EC 1.1.1.100). Catalysed by 3-oxoacyl-[acyl-carrier protein] reductase: MIP_00134, MIP_02697, MIP_02698, MIP_07298, MIP_00956, MIP_02254, MIP_07684, MIP_03700, MIP_02641, MIP_02661, MIP_02664, MIP_06087, MIP_01306, MIP_02282, MIP_07704.
* trans-2,3-Dehydroacyl-[acyl-carrier protein] <=> Acyl-[acyl-carrier protein]. Acyl-[acyl-carrier protein] + NAD+ <=> trans-2,3-Dehydroacyl-[acyl-carrier protein] + NADH + H+ (R01403, EC 1.3.1.9). Catalysed by enoyl-[acyl-carrier protein] reductase II: MIP_03632.
* Hexadecanoyl-[acp] + Malonyl-[acyl-carrier protein] => 3-Oxostearoyl-[acp]. Hexadecanoyl-[acp] + Malonyl-[acyl-carrier protein] <=> 3-Oxostearoyl-[acp] + Acyl-carrier protein + CO2 (R07762, EC 2.3.1.-). Catalysed by fatty acid synthase, bacteria type: MIP_02372.
* 3-Oxostearoyl-[acp] <=> (3R)-3-Hydroxyoctadecanoyl-[acyl-carrier protein]. 3-Oxostearoyl-[acp] + NADPH + H+ <=> (3R)-3-Hydroxyoctadecanoyl-[acyl-carrier protein] + NADP+ (R07763, EC 1.1.1.100, 2.3.1.-). Catalysed by 3-oxoacyl-[acyl-carrier protein] reductase: MIP_00134, MIP_02697, MIP_02698, MIP_07298, MIP_00956, MIP_02254, MIP_07684, MIP_03700, MIP_02641, MIP_02661, MIP_02664, MIP_06087, MIP_01306, MIP_02282, MIP_07704; fatty acid synthase, bacteria type: MIP_02372.
* (3R)-3-Hydroxyoctadecanoyl-[acyl-carrier protein] <=> (2E)-Octadecenoyl-[acp]. (3R)-3-Hydroxyoctadecanoyl-[acyl-carrier protein] <=> (2E)-Octadecenoyl-[acp] + H2O (R07764, EC 2.3.1.-). Catalysed by fatty acid synthase, bacteria type: MIP_02372.
* (2E)-Octadecenoyl-[acp] <=> Octadecanoyl-[acyl-carrier protein]. (2E)-Octadecenoyl-[acp] + NADH + H+ <=> Octadecanoyl-[acyl-carrier protein] + NAD+ (R07765, EC 1.3.1.9, 2.3.1.-). Catalysed by enoyl-[acyl-carrier protein] reductase II: MIP_03632; fatty acid synthase, bacteria type: MIP_02372.
* Octadecanoyl-[acyl-carrier protein] => Oleoyl-[acyl-carrier protein]. Octadecanoyl-[acyl-carrier protein] + 2 Reduced ferredoxin + Oxygen + 2 H+ <=> Oleoyl-[acyl-carrier protein] + 2 Oxidized ferredoxin + 2 H2O (R03370, EC 1.14.19.2). Catalysed by acyl-[acyl-carrier protein] desaturase: MIP_01188; acyl-[acyl-carrier protein] desaturase: MIP_01807.
* Hexadecanoyl-[acp] => Hexadecenoyl-[acyl-carrier protein]. Hexadecanoyl-[acp] + 2 Reduced ferredoxin + Oxygen + 2 H+ <=> Hexadecenoyl-[acyl-carrier protein] + 2 Oxidized ferredoxin + 2 H2O (R08161, EC 1.14.19.2). Catalysed by acyl-[acyl-carrier protein] desaturase: MIP_01188; acyl-[acyl-carrier protein] desaturase: MIP_01807.
* Hexadecanoyl-[acp] => Palmitoyl-CoA. Hexadecanoyl-[acp] + CoA <=> Palmitoyl-CoA + Acyl-carrier protein (R10700, EC 2.3.1.-). Catalysed by fatty acid synthase, bacteria type: MIP_02372.
* Long-chain fatty acid => Long-chain acyl-CoA. ATP + Long-chain fatty acid + CoA <=> AMP + Diphosphate + Long-chain acyl-CoA (R00390, EC 6.2.1.3). Catalysed by long-chain-fatty-acid---CoA ligase: MIP_03190, MIP_02705, MIP_02273.
* Malonyl-CoA + Acetyl-CoA => Long-chain acyl-CoA. Acetyl-CoA + n Malonyl-CoA + n NADPH + n NADH + 2n H+ <=> Long-chain acyl-CoA + n CoA + n CO2 + n NADP+ + n NAD+ + n H2O (R12328, EC 2.3.1.-). Catalysed by fatty acid synthase, bacteria type: MIP_02372.

Other genes on the map
* MIP_00034: Acyl carrier protein mbtL [K02078]
* MIP_03079: Meromycolate extension acyl carrier protein [K02078]
* MIP_03949: Acyl carrier protein mbtL [K02078]

Modules complete in this genome
* beta-Oxidation, acyl-CoA synthesis (M00086)
* Fatty acid biosynthesis, initiation (M00082)
* Fatty acid biosynthesis, elongation (M00083)
